Latilactobacillus_curvatus_ELA204033__testmultiplegenomes.RAST.fbamodel (TheMEMOLab/SalmonMicrobialGenomeAtlas_SMGA): Streptomycin biosynthesis
Organism: Latilactobacillus curvatus
6 reactions and 13 genes.
The model file names no subsystems; reactions are grouped by the subsystem or pathway that their identifiers have in BiGG, VMH, KEGG or MetaCyc, so a group may be only a fragment of its pathway.

- ATP + D-Glucose <=> ADP + H+ + D-glucose-6-phosphate in the cytosol_0. ATP:D-glucose 6-phosphotransferase (EC 2.7.1.1, 2.7.1.2), encoded by Latilactobacillus_curvatus_ELA204033__testmultiplegenomes.RAST.CDS.1304.
- Glucose-1-phosphate + TTP => PPi + dTDPglucose in the cytosol_0. dTTP:alpha-D-glucose-1-phosphate thymidylyltransferase (EC 2.7.7.24), encoded by Latilactobacillus_curvatus_ELA204033__testmultiplegenomes.RAST.CDS.18.
- dTDPglucose => H2O + dTDP-4-oxo-6-deoxy-D-glucose in the cytosol_0. dTDPglucose 4,6-hydro-lyase (EC 4.2.1.46), encoded by Latilactobacillus_curvatus_ELA204033__testmultiplegenomes.RAST.CDS.23 or Latilactobacillus_curvatus_ELA204033__testmultiplegenomes.RAST.CDS.38 or Latilactobacillus_curvatus_ELA204033__testmultiplegenomes.RAST.CDS.26 or Latilactobacillus_curvatus_ELA204033__testmultiplegenomes.RAST.CDS.1284 or Latilactobacillus_curvatus_ELA204033__testmultiplegenomes.RAST.CDS.585.
- dTDP-4-oxo-6-deoxy-D-glucose <=> dTDP-4-oxo-L-rhamnose in the cytosol_0. dTDP-4-dehydro-6-deoxy-D-glucose 3,5-epimerase (EC 5.1.3.13), encoded by Latilactobacillus_curvatus_ELA204033__testmultiplegenomes.RAST.CDS.25 or Latilactobacillus_curvatus_ELA204033__testmultiplegenomes.RAST.CDS.24 or Latilactobacillus_curvatus_ELA204033__testmultiplegenomes.RAST.CDS.19.
- NADP + dTDP-rhamnose <=> NADPH + H+ + dTDP-4-oxo-L-rhamnose in the cytosol_0. dTDP-6-deoxy-L-mannose:NADP+ 4-oxidoreductase (EC 1.1.1.133), encoded by Latilactobacillus_curvatus_ELA204033__testmultiplegenomes.RAST.CDS.1281 or Latilactobacillus_curvatus_ELA204033__testmultiplegenomes.RAST.CDS.44.
- H2O + Inositol 3-phosphate => Phosphate + L-Inositol in the cytosol_0. 1D myo Inositol 3 phosphate phosphohydrolase (EC 3.1.3.25), encoded by Latilactobacillus_curvatus_ELA204033__testmultiplegenomes.RAST.CDS.845.